Arginine and proline metabolism in Limosilactobacillus reuteri
Subsystem of Lreu_LR11 (Lactobacillus_reuteri_MM41A_GEM), a genome-scale metabolic model of Limosilactobacillus reuteri. It holds 14 reactions and 20 genes.
The model file names no subsystems; reactions are grouped by the subsystem or pathway that their identifiers have in BiGG, VMH, KEGG or MetaCyc, so a group may be only a fragment of its pathway.

1. 4 aminobutyrate transaminase (ABTA), EC 2.6.1.19
   4-Aminobutanoate + 2-Oxoglutarate -> L-Glutamate + Succinic semialdehyde  (cytosol)
   Genes: DKZ30_02670

2. Acetylornithine transaminase (ACOTA), EC 2.6.1.11
   N2-Acetyl-L-ornithine + 2-Oxoglutarate <-> N-Acetyl-L-glutamate 5-semialdehyde + L-Glutamate  (cytosol)
   Genes: DKZ30_02670 or (DKZ30_06475 or DKZ30_03460)

3. Glutamate 5-kinase (GLU5K), EC 2.7.2.11
   ATP + L-Glutamate -> ADP + L-Glutamate 5-phosphate  (cytosol)
   Genes: DKZ30_03300

4. Glutamate-5-semialdehyde dehydrogenase (G5SD), EC 1.2.1.41
   L-Glutamate 5-phosphate + H+ + NADPH -> L-Glutamate 5-semialdehyde + NADP+ + Phosphate  (cytosol)
   Genes: DKZ30_03295

5. L-glutamate 5-semialdehyde dehydratase (spontaneous) (G5SADs)
   L-Glutamate 5-semialdehyde <-> 1-Pyrroline-5-carboxylate + H2O + H+  (cytosol)

6. Pyrroline-5-carboxylate reductase (P5CR), EC 1.5.1.2
   1-Pyrroline-5-carboxylate + 2 H+ + NADPH -> NADP+ + L-Proline  (cytosol)
   Genes: DKZ30_03290

7. Succinate-semialdehyde dehydrogenase (NAD) (SSALx), EC 1.2.1.16, 1.2.1.24
   H2O + NAD+ + Succinic semialdehyde -> 2 H+ + NADH + Succinate  (cytosol)
   Genes: DKZ30_05295

8. Succinate-semialdehyde dehydrogenase (NADP) (SSALy), EC 1.2.1.16, 1.2.1.79
   H2O + NADP+ + Succinic semialdehyde -> 2 H+ + NADPH + Succinate  (cytosol)
   Genes: DKZ30_05295 or b2661_missing

9. Carbamoyl-phosphate synthase (glutamine-hydrolysing) (CBPS), EC 6.3.5.5
   2 ATP + L-Glutamine + H2O + Bicarbonate -> 2 ADP + Carbamoyl phosphate + L-Glutamate + 2 H+ + Phosphate  (cytosol)
   Genes: ((DKZ30_10495 and DKZ30_10500) or (lp_0526_missing and lp_0527_missing)) or ((DKZ30_10495 and DKZ30_10500) or (DKZ30_09950 and DKZ30_09945))

10. Ornithine carbamoyltransferase (OCBT), EC 2.1.3.3
   Carbamoyl phosphate + L Ornithine <-> L-Citrulline + H+ + Phosphate  (cytosol)
   Genes: b4254_missing or DKZ30_10705

11. Argininosuccinate synthase (ARGSS), EC 6.3.4.5
   L-Aspartate + ATP + L-Citrulline -> AMP + N(omega)-(L-Arginino)succinate + H+ + Diphosphate  (cytosol)
   Genes: DKZ30_06605

12. Argininosuccinate lyase (ARGSL), EC 4.3.2.1
   N(omega)-(L-Arginino)succinate <-> L-Arginine + Fumarate  (cytosol)
   Genes: DKZ30_06610

13. arginine deiminase (ARGDI), EC 3.5.3.6
   L-Arginine + H2O -> L-Citrulline + Ammonium  (cytosol)
   Genes: DKZ30_06910

14. Methylthioadenosine nucleosidase (MTAN), EC 3.2.2.16, 3.2.2.9
   5-Methylthioadenosine + H2O -> 5-Methylthio-D-ribose + Adenine  (cytosol)
   Genes: DKZ30_01095